No description (dengxiao01/model_contorl): Peptidoglycan biosynthesis
Organism: Mycobacterium tuberculosis variant bovis BCG str. Pasteur 1173P2
3 reactions and 3 genes.
The model file names no subsystems; reactions are grouped by the subsystem or pathway that their identifiers have in BiGG, VMH, KEGG or MetaCyc, so a group may be only a fragment of its pathway.

1. mnxr109723, EC 3.6.1.27
   di-trans,octa-cis-undecaprenyl diphosphate + H2O <-> H(+) + di-trans,octa-cis-undecaprenyl phosphate + phosphate  (generic compartment 1)
   Genes: uppP;BCG_2153c

2. mnxr109725, EC 2.7.8.13
   UMP + di-trans-octa-cis-undecaprenyl diphospho-N-acetyl-alpha-D-muramoyl-L-alanyl-D-glutamyl-meso-2,6-diaminopimeloyl-D-alanyl-D-alanine <-> UDP-N-acetyl-alpha-D-muramoyl-L-alanyl-gamma-D-glutamyl-meso-2,6-diaminopimeloyl-D-alanyl-D-alanine + di-trans,octa-cis-undecaprenyl phosphate  (generic compartment 1)
   Genes: mraY;BCG_2173c

3. mnxr151860, EC 2.4.1.227
   UDP + H(+) + di-trans-octa-cis-undecaprenyl diphospho-[N-acetyl-alpha-D-glucosaminyl-(1->4)]-N-acetyl-alpha-D-muramoyl-L-alanyl-D-glutamyl-meso-2,6-diaminopimeloyl-D-alanyl-D-alanine <-> UDP-N-acetyl-alpha-D-glucosamine + di-trans-octa-cis-undecaprenyl diphospho-N-acetyl-alpha-D-muramoyl-L-alanyl-D-glutamyl-meso-2,6-diaminopimeloyl-D-alanyl-D-alanine  (generic compartment 1)
   Genes: murG;BCG_2170c